Pathway: Glycerophospholipid metabolism - Bacillus amyloliquefaciens LL3
KEGG pathway bql00564
Organism: Bacillus amyloliquefaciens LL3 (Prokaryotes > Bacteria > Bacilli > Bacillus)
Derived from the reference map by orthology, which does not show that the pathway is active here.
Class: Metabolism > Lipid metabolism

## Phosphatidylethanolamine (PE) biosynthesis, PA => PS => PE (module M00093, complete in this genome)
1) Phosphatidate => CDP-diacylglycerol. CTP + Phosphatidate <=> Diphosphate + CDP-diacylglycerol (R01799, EC 2.7.7.41). Catalysed by phosphatidate cytidylyltransferase: cdsA (LL3_01814).
2) CDP-diacylglycerol => Phosphatidylserine. CDP-diacylglycerol + L-Serine <=> CMP + Phosphatidylserine (R01800, EC 2.7.8.8). Catalysed by CDP-diacylglycerol---serine O-phosphatidyltransferase: pssA (LL3_00218).
3) Phosphatidylserine => Phosphatidylethanolamine. Phosphatidylserine <=> Phosphatidylethanolamine + CO2 (R02055, EC 4.1.1.65). Catalysed by phosphatidylserine decarboxylase: psd (LL3_00220).

## Further reactions
- 1,2-Diacyl-sn-glycerol => Phosphatidate. ATP + 1,2-Diacyl-sn-glycerol <=> ADP + Phosphatidate (R02240, EC 2.7.1.107). Catalysed by diacylglycerol kinase (ATP): dgkB (LL3_00716).
- sn-Glycero-3-phosphocholine => sn-Glycerol 3-phosphate + Choline. sn-Glycero-3-phosphocholine + H2O <=> Choline + sn-Glycerol 3-phosphate (R01030, EC 3.1.4.46). Catalysed by glycerophosphoryl diester phosphodiesterase: glpQ (LL3_00207), yhdW (LL3_01042), glyc (LL3_02362), yqiK (LL3_02604).
- sn-Glycerol 3-phosphate <=> Glycerone phosphate. sn-Glycerol 3-phosphate + NAD+ <=> Glycerone phosphate + NADH + H+ (R00842, EC 1.1.1.94). Catalysed by glycerol-3-phosphate dehydrogenase (NAD(P)+): gpsA (LL3_02468).
- 1-Acyl-sn-glycerol 3-phosphate => Phosphatidate. Phosphatidate + CoA <=> 1-Acyl-sn-glycerol 3-phosphate + Acyl-CoA (R02241, EC 2.3.1.51). Catalysed by 1-acyl-sn-glycerol-3-phosphate acyltransferase: plsC (LL3_01033), ypkP (LL3_02185).
- Glycerone phosphate => sn-Glycerol 1-phosphate. sn-Glycerol 1-phosphate + NAD+ <=> Glycerone phosphate + NADH + H+ (R05679, EC 1.1.1.261). Catalysed by glycerol-1-phosphate dehydrogenase [NAD(P)+]: araM (LL3_02965).
- sn-Glycerol 1-phosphate => Heptaprenylglyceryl phosphate. sn-Glycerol 1-phosphate + all-trans-Heptaprenyl diphosphate <=> Heptaprenylglyceryl phosphate + Diphosphate (R12699, EC 2.5.1.-). Catalysed by heptaprenylglyceryl phosphate synthase: pcrB (LL3_00704).
- Heptaprenylglycerol => Diacetylheptaprenylglycerol. Heptaprenylglycerol + 2 Acetyl-CoA <=> Diacetylheptaprenylglycerol + 2 CoA (R12701, EC 2.3.1.-). Catalysed by heptaprenylglycerol acetyltransferase: yvoF (LL3_03634).
- Glycerone phosphate => sn-Glycerol 1-phosphate. sn-Glycerol 1-phosphate + NADP+ <=> Glycerone phosphate + NADPH + H+ (R05680, EC 1.1.1.261). Catalysed by glycerol-1-phosphate dehydrogenase [NAD(P)+]: araM.
- sn-Glycerol 3-phosphate <=> Glycerone phosphate. sn-Glycerol 3-phosphate + NADP+ <=> Glycerone phosphate + NADPH + H+ (R00844, EC 1.1.1.94). Catalysed by glycerol-3-phosphate dehydrogenase (NAD(P)+): gpsA.
- sn-Glycerol 3-phosphate <=> Glycerone phosphate. sn-Glycerol 3-phosphate + FAD <=> Glycerone phosphate + FADH2 (R00848, EC 1.1.5.3). Catalysed by glycerol-3-phosphate dehydrogenase: glpD (LL3_01011).
- sn-Glycerol 3-phosphate => CDP-glycerol. CTP + sn-Glycerol 3-phosphate <=> Diphosphate + CDP-glycerol (R00856, EC 2.7.7.39). Catalysed by glycerol-3-phosphate cytidylyltransferase: tagD (LL3_03708).
- sn-Glycerol 3-phosphate => 1-Acyl-sn-glycerol 3-phosphate. Acyl phosphate + sn-Glycerol 3-phosphate <=> 1-Acyl-sn-glycerol 3-phosphate + Orthophosphate (R12241, EC 2.3.1.275). Catalysed by acyl phosphate:glycerol-3-phosphate acyltransferase: plsY (LL3_01980).
- sn-Glycero-3-phosphoethanolamine => Ethanolamine + sn-Glycerol 3-phosphate. sn-Glycero-3-phosphoethanolamine + H2O <=> Ethanolamine + sn-Glycerol 3-phosphate (R01470, EC 3.1.4.46). Catalysed by glycerophosphoryl diester phosphodiesterase: glpQ, yhdW, glyc, yqiK.
- CDP-diacylglycerol => Phosphatidylglycerophosphate. CDP-diacylglycerol + sn-Glycerol 3-phosphate <=> CMP + Phosphatidylglycerophosphate (R01801, EC 2.7.8.5). Catalysed by CDP-diacylglycerol---glycerol-3-phosphate 3-phosphatidyltransferase: LL3_01851.
- Phosphatidylglycerophosphate => Phosphatidylglycerol. Phosphatidylglycerophosphate + H2O <=> Phosphatidylglycerol + Orthophosphate (R02029, EC 3.1.3.27). Catalysed by phosphatidylglycerophosphatase: yqeG (LL3_02764).
- Phosphatidylglycerol => Cardiolipin. 2 Phosphatidylglycerol <=> Cardiolipin + Glycerol (R07390, EC 2.7.8.-). Catalysed by cardiolipin synthase A/B: clpS (LL3_02052), clsA (LL3_03805), acdA (LL3_03866), LL3_03870, clpS (LL3_04146).

## Other genes on the map
- ytpA (LL3_03130): phospholipase component of bacilysocin synthesis or export [K01048; EC 3.1.1.5]

## Modules complete in this genome
- Phosphatidylethanolamine (PE) biosynthesis, PA => PS => PE (M00093)
